KBase model GCF_000006925.2: Taurine and hypotaurine metabolism
Organism: Shigella flexneri 2a str. 301
3 reactions and 4 genes.
The model file names no subsystems; reactions are grouped by the subsystem or pathway that their identifiers have in BiGG, VMH, KEGG or MetaCyc, so a group may be only a fragment of its pathway.

1. ATP:acetate phosphotransferase (rxn00225_c0), EC 2.7.2.1, 2.7.2.15
   ATP + Acetate <-> ADP + Acetylphosphate  (cytosol)
   Genes: tdcD and ackA

2. acetyl-CoA:phosphate acetyltransferase (rxn00173_c0), EC 2.3.1.8
   Phosphate + Acetyl-CoA <-> CoA + Acetylphosphate  (cytosol)
   Genes: pta

3. Taurine, 2-oxoglutarate:O2 oxidoreductase (sulfite-forming) (rxn03630_c0), EC 1.14.11.17
   O2 + 2-Oxoglutarate + Taurine -> CO2 + Succinate + Sulfite + Aminoacetaldehyde  (cytosol)
   Genes: tauD